AGORA2 Barnesiella intestinihominis YIT 11860: Fatty acid synthesis
Organism: Barnesiella intestinihominis YIT 11860
103 reactions and 8 genes.

reaction | equation | compartment | EC | gene rule | PMID
3OAS2M3: 2-methylpropionyl-ACPmalonyl-[acyl-carrier-protein] C-acyltransferase (decarboxylating) | 2-methylpropionyl-ACP,isobutyryl-ACP + H+ + Malonyl-[acyl-carrier protein] => 4-methyl-3-oxo-pentanoyl-ACP + acyl carrier protein + CO2 | cytosol | 2.3.1.41 | g.27473.CDS.1135 and g.27473.CDS.1963 | -
3OAR4M5: 4-methyl-3-oxo-pentanoyl-ACPNADP+ oxidoreductase | 4-methyl-3-oxo-pentanoyl-ACP + H+ + NADPH <=> 4-methyl-3-hydroxy-pentanoyl-ACP + NADP+ | cytosol | 1.1.1.100 | g.27473.CDS.1940 | -
AACPS7: acyl-[acyl-carrier-protein] synthetase  (n-C12:0) | acyl carrier protein + ATP + laurate => AMP + Dodecanoyl-ACP (n-C12:0ACP) + Diphosphate | cytosol | 6.2.1.20 | - | -
3OAS140: 3-oxoacyl-[acyl-carrier-protein] synthase (n-C14:0) | Dodecanoyl-ACP (n-C12:0ACP) + H+ + Malonyl-[acyl-carrier protein] => 3-Oxotetradecanoyl-[acyl-carrier protein] + acyl carrier protein + CO2 | cytosol | 2.3.1.41 | g.27473.CDS.1135 and g.27473.CDS.1963 | -
3OAR140: 3-oxoacyl-[acyl-carrier-protein] reductase (n-C14:0) | 3-Oxotetradecanoyl-[acyl-carrier protein] + H+ + NADPH <=> (R)-3-Hydroxytetradecanoyl-[acyl-carrier protein] + NADP+ | cytosol | 1.1.1.100 | g.27473.CDS.1940 | -
3OAS3M4: 3-methylbutanoyl-ACPmalonyl-[acyl-carrier-protein] C-acyltransferase (decarboxylating) | 3-methylbutanoyl-ACP,isovaleryl-ACP + H+ + Malonyl-[acyl-carrier protein] => 5-methyl-3-oxo-hexanoyl-ACP + acyl carrier protein + CO2 | cytosol | 2.3.1.41 | g.27473.CDS.1135 and g.27473.CDS.1963 | -
3OAR5M6: 5-methyl-3-oxo-hexanoyl-ACPNADP+ oxidoreductase | 5-methyl-3-oxo-hexanoyl-ACP + H+ + NADPH <=> 5-methyl-3-hydroxy-hexanoyl-ACP + NADP+ | cytosol | 1.1.1.100 | g.27473.CDS.1940 | -
3HAD5M6: 5-methyl-3-hydroxy-hexanoyl-ACP hydro-lyase | 5-methyl-3-hydroxy-hexanoyl-ACP => 5-methyl-trans-hex-2-enoyl-ACP + H2O | cytosol | 4.2.1.59 | - | -
EAR5M6x: 5-methyl-trans-hex-2-enoyl-ACPNAD+ oxidoreductase (A-specific) | 5-methyl-trans-hex-2-enoyl-ACP + H+ + NADH => 5-methyl-hexanoyl-ACP + NAD+ | cytosol | 1.3.1.9 | g.27473.CDS.395 | -
3OAS5M6: 5-methyl-hexanoyl-ACPmalonyl-[acyl-carrier-protein] C-acyltransferase (decarboxylating) | 5-methyl-hexanoyl-ACP + H+ + Malonyl-[acyl-carrier protein] => 7-methyl-3-oxo-octanoyl-ACP + acyl carrier protein + CO2 | cytosol | 2.3.1.41 | g.27473.CDS.1135 and g.27473.CDS.1963 | -
3OAR7M8: 7-methyl-3-oxo-octanoyl-ACPNADP+ oxidoreductase | 7-methyl-3-oxo-octanoyl-ACP + H+ + NADPH <=> 7-methyl-3-hydroxy-octanoyl-ACP + NADP+ | cytosol | 1.1.1.100 | g.27473.CDS.1940 | -
3HAD7M8: 7-methyl-3-hydroxy-octanoyl-ACP hydro-lyase | 7-methyl-3-hydroxy-octanoyl-ACP => 7-methyl-trans-oct-2-enoyl-ACP + H2O | cytosol | 4.2.1.59 | - | -
EAR7M8x: 7-methyl-trans-oct-2-enoyl-ACPNAD+ oxidoreductase (A-specific) | 7-methyl-trans-oct-2-enoyl-ACP + H+ + NADH => 7-methyl-octanoyl-ACP + NAD+ | cytosol | 1.3.1.9 | g.27473.CDS.395 | -
3OAS7M8: 7-methyl-octanoyl-ACPmalonyl-[acyl-carrier-protein] C-acyltransferase (decarboxylating) | 7-methyl-octanoyl-ACP + H+ + Malonyl-[acyl-carrier protein] => 9-methyl-3-oxo-decanoyl-ACP + acyl carrier protein + CO2 | cytosol | 2.3.1.41 | g.27473.CDS.1135 and g.27473.CDS.1963 | -
3OAR9M10: 9-methyl-3-oxo-decanoyl-ACPNADP+ oxidoreductase | 9-methyl-3-oxo-decanoyl-ACP + H+ + NADPH <=> 9-methyl-3-hydroxy-decanoyl-ACP + NADP+ | cytosol | 1.1.1.100 | g.27473.CDS.1940 | -
3HAD9M10: 9-methyl-3-hydroxy-decanoyl-ACP hydro-lyase | 9-methyl-3-hydroxy-decanoyl-ACP => 9-methyl-trans-dec-2-enoyl-ACP + H2O | cytosol | 4.2.1.59 | - | -
EAR9M10x: 9-methyl-trans-dec-2-enoyl-ACPNAD+ oxidoreductase (A-specific) | 9-methyl-trans-dec-2-enoyl-ACP + H+ + NADH => 9-methyl-decanoyl-ACP + NAD+ | cytosol | 1.3.1.9 | g.27473.CDS.395 | -
3OAS9M10: 9-methyl-decanoyl-ACPmalonyl-[acyl-carrier-protein] C-acyltransferase (decarboxylating) | 9-methyl-decanoyl-ACP + H+ + Malonyl-[acyl-carrier protein] => 11-methyl-3-oxo-dodecanoyl-ACP + acyl carrier protein + CO2 | cytosol | 2.3.1.41 | g.27473.CDS.1135 and g.27473.CDS.1963 | -
3OAR11M12: 11-methyl-3-oxo-dodecanoyl-ACPNADP+ oxidoreductase | 11-methyl-3-oxo-dodecanoyl-ACP + H+ + NADPH <=> 11-methyl-3-hydroxy-dodecanoyl-ACP + NADP+ | cytosol | 1.1.1.100 | g.27473.CDS.1940 | -
3HAD11M12: 11-methyl-3-hydroxy-dodecanoyl-ACP hydro-lyase | 11-methyl-3-hydroxy-dodecanoyl-ACP => 11-methyl-trans-dodec-2-enoyl-ACP + H2O | cytosol | 4.2.1.59 | - | -
EAR11M12x: 11-methyl-trans-dodec-2-enoyl-ACPNAD+ oxidoreductase (A-specific) | 11-methyl-trans-dodec-2-enoyl-ACP + H+ + NADH => 11-methyl-dodecanoyl-ACP + NAD+ | cytosol | 1.3.1.9 | g.27473.CDS.395 | -
3OAS11M12: 11-methyl-dodecanoyl-ACPmalonyl-[acyl-carrier-protein] C-acyltransferase (decarboxylating) | 11-methyl-dodecanoyl-ACP + H+ + Malonyl-[acyl-carrier protein] => 13-methyl-3-oxo-tetra-decanoyl-ACP + acyl carrier protein + CO2 | cytosol | 2.3.1.41 | g.27473.CDS.1135 and g.27473.CDS.1963 | -
3OAR13M14: 13-methyl-3-oxo-tetra-decanoyl-ACPNADP+ oxidoreductase | 13-methyl-3-oxo-tetra-decanoyl-ACP + H+ + NADPH <=> 13-methyl-3-hydroxy-tetra-decanoyl-ACP + NADP+ | cytosol | 1.1.1.100 | g.27473.CDS.1940 | -
3HAD13M14: 13-methyl-3-hydroxy-tetra-decanoyl-ACP hydro-lyase | 13-methyl-3-hydroxy-tetra-decanoyl-ACP => 13-methyl-trans-tetra-dec-2-enoyl-ACP + H2O | cytosol | 4.2.1.59 | - | -
EAR13M14x: 13-methyl-trans-tetra-dec-2-enoyl-ACPNAD+ oxidoreductase (A-specific) | 13-methyl-trans-tetra-dec-2-enoyl-ACP + H+ + NADH => 13-methyl-tetra-decanoyl-ACP + NAD+ | cytosol | 1.3.1.9 | g.27473.CDS.395 | -
3OAS13M14: 13-methyl-tetra-decanoyl-ACPmalonyl-[acyl-carrier-protein] C-acyltransferase (decarboxylating) | 13-methyl-tetra-decanoyl-ACP + H+ + Malonyl-[acyl-carrier protein] => 15-methyl-3-oxo-hexa-decanoyl-ACP + acyl carrier protein + CO2 | cytosol | 2.3.1.41 | g.27473.CDS.1135 and g.27473.CDS.1963 | -
3OAR15M16: 15-methyl-3-oxo-hexa-decanoyl-ACPNADP+ oxidoreductase | 15-methyl-3-oxo-hexa-decanoyl-ACP + H+ + NADPH <=> 15-methyl-3-hydroxy-hexa-decanoyl-ACP + NADP+ | cytosol | 1.1.1.100 | g.27473.CDS.1940 | -
3HAD15M16: 15-methyl-3-hydroxy-hexa-decanoyl-ACP hydro-lyase | 15-methyl-3-hydroxy-hexa-decanoyl-ACP => 15-methyl-trans-hexa-dec-2-enoyl-ACP + H2O | cytosol | 4.2.1.59 | - | -
EAR15M16x: 15-methyl-trans-hexa-dec-2-enoyl-ACPNAD+ oxidoreductase (A-specific) | 15-methyl-trans-hexa-dec-2-enoyl-ACP + H+ + NADH => 15-methyl-hexa-decanoyl-ACP + NAD+ | cytosol | 1.3.1.9 | g.27473.CDS.395 | -
3OAS4M3O6: 4-methyl-3-oxo-hexanoyl-ACPmalonyl-[acyl-carrier-protein] C-acyltransferase (decarboxylating) | 2-methylbutanoyl-ACP,2-methylbutyryl-ACP + H+ + Malonyl-[acyl-carrier protein] => 4-methyl-3-oxo-hexanoyl-ACP + acyl carrier protein + CO2 | cytosol | 2.3.1.41 | g.27473.CDS.1135 and g.27473.CDS.1963 | -
3OAR4M6: 4-methyl-3-oxo-hexanoyl-ACPNADP+ oxidoreductase | 4-methyl-3-oxo-hexanoyl-ACP + H+ + NADPH <=> 4-methyl-3-hydroxy-hexanoyl-ACP + NADP+ | cytosol | 1.1.1.100 | g.27473.CDS.1940 | -
3HAD4M6: 4-methyl-3-hydroxy-hexanoyl-ACP hydro-lyase | 4-methyl-3-hydroxy-hexanoyl-ACP => 4-methyl-trans-hex-2-enoyl-ACP + H2O | cytosol | 4.2.1.59 | - | -
EAR4M6x: 4-methyl-trans-hex-2-enoyl-ACPNAD+ oxidoreductase (A-specific) | 4-methyl-trans-hex-2-enoyl-ACP + H+ + NADH => 4-methyl-hexanoyl-ACP + NAD+ | cytosol | 1.3.1.9 | g.27473.CDS.395 | -
3OAS4M6: 4-methyl-hexanoyl-ACPmalonyl-[acyl-carrier-protein] C-acyltransferase (decarboxylating) | 4-methyl-hexanoyl-ACP + H+ + Malonyl-[acyl-carrier protein] => 6-methyl-3-oxo-octanoyl-ACP + acyl carrier protein + CO2 | cytosol | 2.3.1.41 | g.27473.CDS.1135 and g.27473.CDS.1963 | -
3OAR6M8: 6-methyl-3-oxo-octanoyl-ACPNADP+ oxidoreductase | 6-methyl-3-oxo-octanoyl-ACP + H+ + NADPH <=> 6-methyl-3-hydroxy-octanoyl-ACP + NADP+ | cytosol | 1.1.1.100 | g.27473.CDS.1940 | -
3HAD6M8: 6-methyl-3-hydroxy-octanoyl-ACP hydro-lyase | 6-methyl-3-hydroxy-octanoyl-ACP => 6-methyl-trans-oct-2-enoyl-ACP + H2O | cytosol | 4.2.1.59 | - | -
EAR6M8x: 6-methyl-trans-oct-2-enoyl-ACPNAD+ oxidoreductase (A-specific) | 6-methyl-trans-oct-2-enoyl-ACP + H+ + NADH => 6-methyl-octanoyl-ACP + NAD+ | cytosol | 1.3.1.9 | g.27473.CDS.395 | -
3OAS6M8: 6-methyl-octanoyl-ACPmalonyl-[acyl-carrier-protein] C-acyltransferase (decarboxylating) | 6-methyl-octanoyl-ACP + H+ + Malonyl-[acyl-carrier protein] => 8-methyl-3-oxo-decanoyl-ACP + acyl carrier protein + CO2 | cytosol | 2.3.1.41 | g.27473.CDS.1135 and g.27473.CDS.1963 | -
3OAR8M10: 8-methyl-3-oxo-decanoyl-ACPNADP+ oxidoreductase | 8-methyl-3-oxo-decanoyl-ACP + H+ + NADPH <=> 8-methyl-3-hydroxy-decanoyl-ACP + NADP+ | cytosol | 1.1.1.100 | g.27473.CDS.1940 | -
3HAD8M10: 8-methyl-3-hydroxy-decanoyl-ACP hydro-lyase | 8-methyl-3-hydroxy-decanoyl-ACP => 8-methyl-trans-dec-2-enoyl-ACP + H2O | cytosol | 4.2.1.59 | - | -
EAR8M10x: 8-methyl-trans-dec-2-enoyl-ACPNAD+ oxidoreductase (A-specific) | 8-methyl-trans-dec-2-enoyl-ACP + H+ + NADH => 8-methyl-decanoyl-ACP + NAD+ | cytosol | 1.3.1.9 | g.27473.CDS.395 | -
3OAS8M10: 8-methyl-decanoyl-ACPmalonyl-[acyl-carrier-protein] C-acyltransferase (decarboxylating) | 8-methyl-decanoyl-ACP + H+ + Malonyl-[acyl-carrier protein] => 10-methyl-3-oxo-dodecanoyl-ACP + acyl carrier protein + CO2 | cytosol | 2.3.1.41 | g.27473.CDS.1135 and g.27473.CDS.1963 | -
3OAR10M12: 10-methyl-3-oxo-dodecanoyl-ACPNADP+ oxidoreductase | 10-methyl-3-oxo-dodecanoyl-ACP + H+ + NADPH <=> 10-methyl-3-hydroxy-dodecanoyl-ACP + NADP+ | cytosol | 1.1.1.100 | g.27473.CDS.1940 | -
3HAD10M12: 10-methyl-3-hydroxy-dodecanoyl-ACP hydro-lyase | 10-methyl-3-hydroxy-dodecanoyl-ACP => 10-methyl-trans-dodec-2-enoyl-ACP + H2O | cytosol | 4.2.1.59 | - | -
EAR10M12x: 10-methyl-trans-dodec-2-enoyl-ACPNAD+ oxidoreductase (A-specific) | 10-methyl-trans-dodec-2-enoyl-ACP + H+ + NADH => 10-methyl-dodecanoyl-ACP + NAD+ | cytosol | 1.3.1.9 | g.27473.CDS.395 | -
3OAS10M12: 10-methyl-dodecanoyl-ACPmalonyl-[acyl-carrier-protein] C-acyltransferase (decarboxylating) | 10-methyl-dodecanoyl-ACP + H+ + Malonyl-[acyl-carrier protein] => 12-methyl-3-oxo-tetra-decanoyl-ACP + acyl carrier protein + CO2 | cytosol | 2.3.1.41 | g.27473.CDS.1135 and g.27473.CDS.1963 | -
3OAR12M14: 12-methyl-3-oxo-tetra-decanoyl-ACPNADP+ oxidoreductase | 12-methyl-3-oxo-tetra-decanoyl-ACP + H+ + NADPH <=> 12-methyl-3-hydroxy-tetra-decanoyl-ACP + NADP+ | cytosol | 1.1.1.100 | g.27473.CDS.1940 | -
3HAD12M14: 12-methyl-3-hydroxy-tetra-decanoyl-ACP hydro-lyase | 12-methyl-3-hydroxy-tetra-decanoyl-ACP => 12-methyl-trans-tetra-dec-2-enoyl-ACP + H2O | cytosol | 4.2.1.59 | - | -
EAR12M14x: 12-methyl-trans-tetra-dec-2-enoyl-ACPNAD+ oxidoreductase (A-specific) | 12-methyl-trans-tetra-dec-2-enoyl-ACP + H+ + NADH => 12-methyl-tetra-decanoyl-ACP + NAD+ | cytosol | 1.3.1.9 | g.27473.CDS.395 | -
3OAS12M14: 12-methyl-tetra-decanoyl-ACPmalonyl-[acyl-carrier-protein] C-acyltransferase (decarboxylating) | 12-methyl-tetra-decanoyl-ACP + H+ + Malonyl-[acyl-carrier protein] => 14-methyl-3-oxo-hexa-decanoyl-ACP + acyl carrier protein + CO2 | cytosol | 2.3.1.41 | g.27473.CDS.1135 and g.27473.CDS.1963 | -
3OAR14M16: 14-methyl-3-oxo-hexa-decanoyl-ACPNADP+ oxidoreductase | 14-methyl-3-oxo-hexa-decanoyl-ACP + H+ + NADPH <=> 14-methyl-3-hydroxy-hexa-decanoyl-ACP + NADP+ | cytosol | 1.1.1.100 | g.27473.CDS.1940 | -
3HAD14M16: 14-methyl-3-hydroxy-hexa-decanoyl-ACP hydro-lyase | 14-methyl-3-hydroxy-hexa-decanoyl-ACP => 14-methyl-trans-hexa-dec-2-enoyl-ACP + H2O | cytosol | 4.2.1.59 | - | -
EAR14M16x: 14-methyl-trans-hexa-dec-2-enoyl-ACPNAD+ oxidoreductase (A-specific) | 14-methyl-trans-hexa-dec-2-enoyl-ACP + H+ + NADH => 14-methyl-hexa-decanoyl-ACP + NAD+ | cytosol | 1.3.1.9 | g.27473.CDS.395 | -
EAR100x: enoyl-[acyl-carrier-protein] reductase (NADH) (n-C10:0) | H+ + NADH + trans-Dec-2-enoyl-[acyl-carrier protein] => Decanoyl-ACP (n-C10:0ACP) + NAD+ | cytosol | 1.3.1.9 | g.27473.CDS.395 | -
3OAS120: 3-oxoacyl-[acyl-carrier-protein] synthase (n-C12:0) | Decanoyl-ACP (n-C10:0ACP) + H+ + Malonyl-[acyl-carrier protein] => 3-Oxododecanoyl-[acyl-carrier protein] + acyl carrier protein + CO2 | cytosol | 2.3.1.41 | g.27473.CDS.1135 and g.27473.CDS.1963 | -
3OAR120: 3-oxoacyl-[acyl-carrier-protein] reductase (n-C12:0) | 3-Oxododecanoyl-[acyl-carrier protein] + H+ + NADPH <=> (R)-3-Hydroxydodecanoyl-[acyl-carrier protein] + NADP+ | cytosol | 1.1.1.100 | g.27473.CDS.1940 | -
EAR10M11x: 10-methyl-trans-undec-2-enoyl-ACPNAD+ oxidoreductase (A-specific) | 10-methyl-trans-undec-2-enoyl-ACP + H+ + NADH => 10-methyl-undecanoyl-ACP + NAD+ | cytosol | 1.3.1.9 | g.27473.CDS.395 | -
3OAS10M11: 10-methyl-undecanoyl-ACPmalonyl-[acyl-carrier-protein] C-acyltransferase (decarboxylating) | 10-methyl-undecanoyl-ACP + H+ + Malonyl-[acyl-carrier protein] => 12-methyl-3-oxo-tridecanoyl-ACP + acyl carrier protein + CO2 | cytosol | 2.3.1.41 | g.27473.CDS.1135 and g.27473.CDS.1963 | -
3OAR12M13: 12-methyl-3-oxo-tridecanoyl-ACPNADP+ oxidoreductase | 12-methyl-3-oxo-tridecanoyl-ACP + H+ + NADPH <=> 12-methyl-3-hydroxy-tridecanoyl-ACP + NADP+ | cytosol | 1.1.1.100 | g.27473.CDS.1940 | -
EAR120x: enoyl-[acyl-carrier-protein] reductase (NADH) (n-C12:0) | H+ + NADH + trans-Dodec-2-enoyl-[acyl-carrier protein] => Dodecanoyl-ACP (n-C12:0ACP) + NAD+ | cytosol | 1.3.1.9 | g.27473.CDS.395 | -
EAR12M13x: 12-methyl-trans-tridec-2-enoyl-ACPNAD+ oxidoreductase (A-specific) | 12-methyl-trans-tridec-2-enoyl-ACP + H+ + NADH => 12-methyl-tridecanoyl-ACP + NAD+ | cytosol | 1.3.1.9 | g.27473.CDS.395 | -
3OAS12M13: 12-methyl-tridecanoyl-ACPmalonyl-[acyl-carrier-protein] C-acyltransferase (decarboxylating) | 12-methyl-tridecanoyl-ACP + H+ + Malonyl-[acyl-carrier protein] => 14-methyl-3-oxo-pentadecanoyl-ACP + acyl carrier protein + CO2 | cytosol | 2.3.1.41 | g.27473.CDS.1135 and g.27473.CDS.1963 | -
3OAR14M15: 14-methyl-3-oxo-pentadecanoyl-ACPNADP+ oxidoreductase | 14-methyl-3-oxo-pentadecanoyl-ACP + H+ + NADPH <=> 14-methyl-3-hydroxy-pentadecanoyl-ACP + NADP+ | cytosol | 1.1.1.100 | g.27473.CDS.1940 | -
EAR140x: enoyl-[acyl-carrier-protein] reductase (NADH) (n-C14:0) | H+ + NADH + trans-Tetradec-2-enoyl-[acyl-carrier protein] => Myristoyl-ACP (n-C14:0ACP) + NAD+ | cytosol | 1.3.1.9 | g.27473.CDS.395 | -
3OAS160: 3-oxoacyl-[acyl-carrier-protein] synthase (n-C16:0) | H+ + Malonyl-[acyl-carrier protein] + Myristoyl-ACP (n-C14:0ACP) => 3-Oxohexadecanoyl-[acyl-carrier protein] + acyl carrier protein + CO2 | cytosol | 2.3.1.41 | g.27473.CDS.1135 and g.27473.CDS.1963 | -
3OAR160: 3-oxoacyl-[acyl-carrier-protein] reductase (n-C16:0) | 3-Oxohexadecanoyl-[acyl-carrier protein] + H+ + NADPH <=> R-3-hydroxypalmitoyl-[acyl-carrier protein] + NADP+ | cytosol | 1.1.1.100 | g.27473.CDS.1940 | -
EAR14M15x: 14-methyl-trans-pentadec-2-enoyl-ACPNAD+ oxidoreductase (A-specific) | 14-methyl-trans-pentadec-2-enoyl-ACP + H+ + NADH => 14-methyl-pentadecanoyl-ACP + NAD+ | cytosol | 1.3.1.9 | g.27473.CDS.395 | -
EAR160x: enoyl-[acyl-carrier-protein] reductase (NADH) (n-C16:0) | H+ + NADH + trans-Hexadec-2-enoyl-[acyl-carrier protein] => NAD+ + Palmitoyl-ACP (n-C16:0ACP) | cytosol | 1.3.1.9 | g.27473.CDS.395 | -
3OAS180: 3-oxoacyl-[acyl-carrier-protein] synthase (n-C18:0) | H+ + Malonyl-[acyl-carrier protein] + Palmitoyl-ACP (n-C16:0ACP) => 3-Oxooctadecanoyl-[acyl-carrier protein] + acyl carrier protein + CO2 | cytosol | 2.3.1.41 | g.27473.CDS.1135 and g.27473.CDS.1963 | -
3OAR180: 3-oxoacyl-[acyl-carrier-protein] reductase (n-C18:0) | 3-Oxooctadecanoyl-[acyl-carrier protein] + H+ + NADPH <=> (R)-3-Hydroxyoctadecanoyl-[acyl-carrier protein] + NADP+ | cytosol | 1.1.1.100 | g.27473.CDS.1940 | -
EAR180x: enoyl-[acyl-carrier-protein] reductase (NADH) (n-C18:0) | H+ + NADH + trans-octadec-2-enoyl-[acyl-carrier protein] => NAD+ + Octadecanoyl-ACP (n-C18:0ACP) | cytosol | 1.3.1.9 | g.27473.CDS.395 | -
EAR40x: enoyl-[acyl-carrier-protein] reductase (NADH) (n-C4:0) | But-2-enoyl-[acyl-carrier protein] + H+ + NADH => Butyryl-ACP (n-C4:0ACP) + NAD+ | cytosol | 1.3.1.9 | g.27473.CDS.395 | -
3OAS60: 3-oxoacyl-[acyl-carrier-protein] synthase (n-C6:0) | Butyryl-ACP (n-C4:0ACP) + H+ + Malonyl-[acyl-carrier protein] => 3-Oxohexanoyl-[acyl-carrier protein] + acyl carrier protein + CO2 | cytosol | 2.3.1.41 | g.27473.CDS.1135 and g.27473.CDS.1963 | -
3OAR60: 3-oxoacyl-[acyl-carrier-protein] reductase (n-C6:0) | 3-Oxohexanoyl-[acyl-carrier protein] + H+ + NADPH <=> (R)-3-Hydroxyhexanoyl-[acyl-carrier protein] + NADP+ | cytosol | 1.1.1.100 | g.27473.CDS.1940 | -
EAR4M5x: 4-methyl-trans-pent-2-enoyl-ACPNAD+ oxidoreductase (A-specific) | 4-methyl-trans-pent-2-enoyl-ACP + H+ + NADH => 4-methyl-pentanoyl-ACP + NAD+ | cytosol | 1.3.1.9 | g.27473.CDS.395 | -
3OAS4M5: 4-methyl-pentanoyl-ACPmalonyl-[acyl-carrier-protein] C-acyltransferase (decarboxylating) | 4-methyl-pentanoyl-ACP + H+ + Malonyl-[acyl-carrier protein] => 6-methyl-3-oxo-heptanoyl-ACP + acyl carrier protein + CO2 | cytosol | 2.3.1.41 | g.27473.CDS.1135 and g.27473.CDS.1963 | -
3OAR6M7: 6-methyl-3-oxo-heptanoyl-ACPNADP+ oxidoreductase | 6-methyl-3-oxo-heptanoyl-ACP + H+ + NADPH <=> 6-methyl-3-hydroxy-heptanoyl-ACP + NADP+ | cytosol | 1.1.1.100 | g.27473.CDS.1940 | -
EAR60x: enoyl-[acyl-carrier-protein] reductase (NADH) (n-C6:0) | H+ + NADH + trans-Hex-2-enoyl-[acyl-carrier protein] => Hexanoyl-ACP (n-C6:0ACP) + NAD+ | cytosol | 1.3.1.9 | g.27473.CDS.395 | -
3OAS80: 3-oxoacyl-[acyl-carrier-protein] synthase (n-C8:0) | H+ + Hexanoyl-ACP (n-C6:0ACP) + Malonyl-[acyl-carrier protein] => 3-Oxooctanoyl-[acyl-carrier protein] + acyl carrier protein + CO2 | cytosol | 2.3.1.41 | g.27473.CDS.1135 and g.27473.CDS.1963 | -
3OAR80: 3-oxoacyl-[acyl-carrier-protein] reductase (n-C8:0) | 3-Oxooctanoyl-[acyl-carrier protein] + H+ + NADPH <=> (R)-3-Hydroxyoctanoyl-[acyl-carrier protein] + NADP+ | cytosol | 1.1.1.100 | g.27473.CDS.1940 | -
EAR6M7x: 6-methyl-trans-hept-2-enoyl-ACPNAD+ oxidoreductase (A-specific) | 6-methyl-trans-hept-2-enoyl-ACP + H+ + NADH => 6-methyl-heptanoyl-ACP + NAD+ | cytosol | 1.3.1.9 | g.27473.CDS.395 | -
3OAS6M7: 6-methyl-heptanoyl-ACPmalonyl-[acyl-carrier-protein] C-acyltransferase (decarboxylating) | 6-methyl-heptanoyl-ACP + H+ + Malonyl-[acyl-carrier protein] => 8-methyl-3-oxo-nonanoyl-ACP + acyl carrier protein + CO2 | cytosol | 2.3.1.41 | g.27473.CDS.1135 and g.27473.CDS.1963 | -
3OAR8M9: 8-methyl-3-oxo-nonanoyl-ACPNADP+ oxidoreductase | 8-methyl-3-oxo-nonanoyl-ACP + H+ + NADPH <=> 8-methyl-3-hydroxy-nonanoyl-ACP + NADP+ | cytosol | 1.1.1.100 | g.27473.CDS.1940 | -
EAR80x: enoyl-[acyl-carrier-protein] reductase (NADH) (n-C8:0) | H+ + NADH + trans-Oct-2-enoyl-[acyl-carrier protein] => NAD+ + Octanoyl-ACP (n-C8:0ACP) | cytosol | 1.3.1.9 | g.27473.CDS.395 | -
3OAS100: 3-oxoacyl-[acyl-carrier-protein] synthase (n-C10:0) | H+ + Malonyl-[acyl-carrier protein] + Octanoyl-ACP (n-C8:0ACP) => 3-Oxodecanoyl-[acyl-carrier protein] + acyl carrier protein + CO2 | cytosol | 2.3.1.41 | g.27473.CDS.1135 and g.27473.CDS.1963 | -
3OAR100: 3-oxoacyl-[acyl-carrier-protein] reductase (n-C10:0) | 3-Oxodecanoyl-[acyl-carrier protein] + H+ + NADPH <=> (R)-3-Hydroxydecanoyl-[acyl-carrier protein] + NADP+ | cytosol | 1.1.1.100 | g.27473.CDS.1940 | -
EAR8M9x: 8-methyl-trans-non-2-enoyl-ACPNAD+ oxidoreductase (A-specific) | 8-methyl-trans-non-2-enoyl-ACP + H+ + NADH => 8-methyl-nonanoyl-ACP + NAD+ | cytosol | 1.3.1.9 | g.27473.CDS.395 | -
3OAS8M9: 8-methyl-nonanoyl-ACPmalonyl-[acyl-carrier-protein] C-acyltransferase (decarboxylating) | 8-methyl-nonanoyl-ACP + H+ + Malonyl-[acyl-carrier protein] => 10-methyl-3-oxo-undecanoyl-ACP + acyl carrier protein + CO2 | cytosol | 2.3.1.41 | g.27473.CDS.1135 and g.27473.CDS.1963 | -
3OAR10M11: 10-methyl-3-oxo-undecanoyl-ACPNADP+ oxidoreductase | 10-methyl-3-oxo-undecanoyl-ACP + H+ + NADPH <=> 10-methyl-3-hydroxy-undecanoyl-ACP + NADP+ | cytosol | 1.1.1.100 | g.27473.CDS.1940 | -
FACOAL140: fatty-acid--CoA ligase (tetradecanoate) | ATP + CoA + tetradecanoate (n-C14:0) <=> AMP + Diphosphate + Tetradecanoyl-CoA (n-C14:0CoA) | cytosol | - | g.27473.CDS.1729 or g.27473.CDS.2644 or g.27473.CDS.738 or g.27473.CDS.2053 | -
FACOAL160i: C160 Fatty Acid Activation | ATP + CoA + Hexadecanoate (n-C16:0) => AMP + Palmitoyl-CoA (n-C16:0CoA) + Diphosphate | cytosol | 6.2.1.3 | g.27473.CDS.1729 or g.27473.CDS.2644 or g.27473.CDS.738 or g.27473.CDS.2053 | -
FACOAL161: Fatty-Acid- Coenzyme A Ligase (Hexadecenoate) | ATP + CoA + Hexadecenoate (n-C16:1) <=> AMP + Hexadecenoyl-CoA (n-C16:1CoA) + Diphosphate | cytosol | - | g.27473.CDS.1729 or g.27473.CDS.2644 or g.27473.CDS.738 or g.27473.CDS.2053 | -
FACOAL180i: C180 Fatty Acid Activation | ATP + CoA + octadecanoate (n-C18:0) => AMP + Diphosphate + Stearoyl-CoA (n-C18:0CoA) | cytosol | 6.2.1.3 | g.27473.CDS.1729 or g.27473.CDS.2644 or g.27473.CDS.738 or g.27473.CDS.2053 | -
FACOAL181i: C181 Fatty Acid Activation | ATP + CoA + octadecenoate (n-C18:1) => AMP + Octadecenoyl-CoA (n-C18:1CoA) + Diphosphate | cytosol | 6.2.1.3 | g.27473.CDS.1729 or g.27473.CDS.2644 or g.27473.CDS.738 or g.27473.CDS.2053 | -
FACOALAI15: fatty-acid--CoA ligase (ANTEISO15) | ATP + CoA + Fatty acid (Anteiso-C15:0) <=> fa4coa,Anteiso-C15:0 CoA Anteisopentadecanoyl-CoA + AMP + Diphosphate | cytosol | 6.2.1.3 | g.27473.CDS.1729 or g.27473.CDS.2644 or g.27473.CDS.738 or g.27473.CDS.2053 | -
FACOALAI17: fatty-acid--CoA ligase (ANTEISO17) | ATP + CoA + Fatty acid (Anteiso-C17:0) <=> fa12coa,Anteiso-C17:0 CoA Anteisoheptadecanoyl-CoA + AMP + Diphosphate | cytosol | 6.2.1.3 | g.27473.CDS.1729 or g.27473.CDS.2644 or g.27473.CDS.738 or g.27473.CDS.2053 | -
FACOALI14: fatty-acid--CoA ligase (ISO14) | ATP + CoA + Fatty acid (Iso-C14:0) <=> AMP + fa1coa,Iso-C14:0 CoA Isotetradecanoyl-CoA + Diphosphate | cytosol | 6.2.1.3 | g.27473.CDS.1729 or g.27473.CDS.2644 or g.27473.CDS.738 or g.27473.CDS.2053 | -
FACOALI15: fatty-acid--CoA ligase (ISO15) | ATP + CoA + Fatty acid (Iso-C15:0) <=> AMP + fa3coa,Iso-C15:0 CoA Isopentadecanoyl-CoA + Diphosphate | cytosol | 6.2.1.3 | g.27473.CDS.1729 or g.27473.CDS.2644 or g.27473.CDS.738 or g.27473.CDS.2053 | -
FACOALI16: fatty-acid--CoA ligase (ISO16) | ATP + CoA + Fatty acid (iso-C16:0) <=> AMP + fa6coa,Iso-C16:0 CoA Isohexadecanoyl-CoA + Diphosphate | cytosol | 6.2.1.3 | g.27473.CDS.1729 or g.27473.CDS.2644 or g.27473.CDS.738 or g.27473.CDS.2053 | -
FACOALI17: fatty-acid--CoA ligase (ISO17) | ATP + CoA + Fatty acid (Iso-C17:0) <=> AMP + fa11coa, Iso-C17:0 CoA Isoheptadecanoyl-CoA + Diphosphate | cytosol | 6.2.1.3 | g.27473.CDS.1729 or g.27473.CDS.2644 or g.27473.CDS.738 or g.27473.CDS.2053 | -
KAS14: beta-ketoacyl-ACP synthase | Acetyl-ACP + H+ + Malonyl-[acyl-carrier protein] => acyl carrier protein + Acetoacetyl-ACP + CO2 | cytosol | 2.3.1.41 | g.27473.CDS.1135 and g.27473.CDS.1963 | -
3OAR40: 3-oxoacyl-[acyl-carrier-protein] reductase (n-C4:0) | Acetoacetyl-ACP + H+ + NADPH <=> (3R)-3-Hydroxyacyl-[acyl-carrier protein] + NADP+ | cytosol | 1.1.1.100 | g.27473.CDS.1940 | -
KAS17rev: b-ketoacyl synthetase (n-C18:1), reversed | 8 CO2 + 9 CoA + 7 H2O + 15 NADP+ + octadecenoate (n-C18:1) => Acetyl-CoA + 22 H+ + 8 Malonyl-CoA + 15 NADPH | cytosol | 2.3.1.41 | - | -

Genes: g.27473.CDS.1940, g.27473.CDS.1135, g.27473.CDS.1963, g.27473.CDS.395, g.27473.CDS.1729, g.27473.CDS.2644, g.27473.CDS.738, g.27473.CDS.2053